KBase model GCF_000237995.1: Glycerophospholipid metabolism
Organism: Pediococcus claussenii ATCC BAA-344
38 reactions and 9 genes.
The model file names no subsystems; reactions are grouped by the subsystem or pathway that their identifiers have in BiGG, VMH, KEGG or MetaCyc, so a group may be only a fragment of its pathway.

1. Glycerophosphodiester phosphodiesterase (Glycerophosphoglycerol), EC 3.1.4.46
   H2O + Glycerophosphoglycerol => H+ + Glycerol-3-phosphate + Glycerol  (cytosol)
   Genes: PECL_RS05260 and PECL_RS08820

2. sn-Glycerol-3-phosphate:NADP+ 2-oxidoreductase, EC 1.1.1.94
   NADP + Glycerol-3-phosphate <=> NADPH + H+ + Glycerone-phosphate  (cytosol)
   Genes: PECL_RS02540
   KEGG R00844

3. sn-Glycerol-3-phosphate:NAD+ 2-oxidoreductase, EC 1.1.1.8, 1.1.1.94
   NAD + Glycerol-3-phosphate <=> NADH + H+ + Glycerone-phosphate  (cytosol)
   Genes: PECL_RS02540
   KEGG R00842

4. glycerol-3-phosphate acyltransferase (C18:0), EC 2.3.1.15
   H+ + Glycerol-3-phosphate + Octadecanoyl-ACP => ACP + 1-octadecanoyl-sn-glycerol 3-phosphate  (cytosol)
   Genes: PECL_RS04995 and PECL_RS04450

5. 1-octadecanoyl-sn-glycerol 3-phosphate O-acyltransferase (n-C18:0), EC 2.3.1.51
   2 H+ + Octadecanoyl-ACP + 1-octadecanoyl-sn-glycerol 3-phosphate => ACP + 1,2-dioctadecanoyl-sn-glycerol 3-phosphate  (cytosol)
   Genes: PECL_RS04780

6. CDP-diacylglycerol synthetase (n-C18:0), EC 2.7.7.41
   CTP + 1,2-dioctadecanoyl-sn-glycerol 3-phosphate <=> PPi + H+ + CDP-1,2-dioctadecanoylglycerol  (cytosol)
   Genes: PECL_RS04735

7. Phosphatidylglycerol synthase (n-C18:0), EC 2.7.8.5
   Glycerol-3-phosphate + CDP-1,2-dioctadecanoylglycerol <=> CMP + Phosphatidylglycerophosphate dioctadecanoyl  (cytosol)
   Genes: PECL_RS03385

8. phosphatidylglycerol phosphate phosphatase (n-C18:0), EC 3.1.3.27
   H2O + Phosphatidylglycerophosphate dioctadecanoyl => Phosphate + H+ + Phosphatidylglycerol dioctadecanoyl  (cytosol)

9. Phosphatidylserine syntase (n-C18:0), EC 2.7.8.8
   L-Serine + CDP-1,2-dioctadecanoylglycerol => CMP + 2 H+ + phosphatidylserine dioctadecanoyl  (cytosol)

10. Phosphatidylserine decarboxylase (n-C18:0), EC 4.1.1.65
   2 H+ + phosphatidylserine dioctadecanoyl => CO2 + phosphatidylethanolamine dioctadecanoyl  (cytosol)

11. diacylglycerol kinase (n-C18:0), EC 2.7.1.107
   ADP + 1,2-dioctadecanoyl-sn-glycerol 3-phosphate => ATP + 1,2-Diacyl-sn-glycerol dioctadecanoyl  (cytosol)

12. Phosphatidylglycerol synthase (n-C16:0), EC 2.7.8.5
   Glycerol-3-phosphate + CDP-1,2-dihexadecanoylglycerol <=> CMP + Phosphatidylglycerophosphate dihexadecanoyl  (cytosol)
   Genes: PECL_RS03385

13. Phosphatidylglycerol synthase (n-C18:1), EC 2.7.8.5
   Glycerol-3-phosphate + CDP-1,2-dioctadec-11-enoylglycerol <=> CMP + Phosphatidylglycerophosphate dioctadec-11-enoyl  (cytosol)
   Genes: PECL_RS03385

14. glycerol-3-phosphate acyltransferase (C12:0), EC 2.3.1.15
   Glycerol-3-phosphate + Dodecanoyl-ACP => ACP + 1-dodecanoyl-sn-glycerol 3-phosphate  (cytosol)
   Genes: PECL_RS04995 and PECL_RS04450

15. 1-tetradecanoyl-sn-glycerol 3-phosphate O-acyltransferase (n-C12:0), EC 2.3.1.51
   H+ + Dodecanoyl-ACP + 1-dodecanoyl-sn-glycerol 3-phosphate => ACP + 1,2-didodecanoyl-sn-glycerol 3-phosphate  (cytosol)
   Genes: PECL_RS04780

16. CDP-diacylglycerol synthetase (n-C12:0), EC 2.7.7.41
   CTP + 1,2-didodecanoyl-sn-glycerol 3-phosphate <=> PPi + H+ + CDP-1,2-didodecanoylglycerol  (cytosol)
   Genes: PECL_RS04735

17. Phosphatidylglycerol synthase (n-C12:0), EC 2.7.8.5
   Glycerol-3-phosphate + CDP-1,2-didodecanoylglycerol <=> CMP + Phosphatidylglycerophosphate didodecanoyl  (cytosol)
   Genes: PECL_RS03385

18. glycerol-3-phosphate acyltransferase (C14:0), EC 2.3.1.15
   Glycerol-3-phosphate + Myristoyl-ACP => ACP + 1-tetradecanoyl-sn-glycerol 3-phosphate  (cytosol)
   Genes: PECL_RS04995 and PECL_RS04450

19. 1-tetradecanoyl-sn-glycerol 3-phosphate O-acyltransferase (n-C14:0), EC 2.3.1.51
   H+ + Myristoyl-ACP + 1-tetradecanoyl-sn-glycerol 3-phosphate => ACP + 1,2-ditetradecanoyl-sn-glycerol 3-phosphate  (cytosol)
   Genes: PECL_RS04780

20. CDP-diacylglycerol synthetase (n-C14:0), EC 2.7.7.41
   CTP + 1,2-ditetradecanoyl-sn-glycerol 3-phosphate <=> PPi + H+ + CDP-1,2-ditetradecanoylglycerol  (cytosol)
   Genes: PECL_RS04735

21. Phosphatidylglycerol synthase (n-C14:0), EC 2.7.8.5
   Glycerol-3-phosphate + CDP-1,2-ditetradecanoylglycerol <=> CMP + Phosphatidylglycerophosphate ditetradecanoyl  (cytosol)
   Genes: PECL_RS03385

22. glycerol-3-phosphate acyltransferase (C18:1), EC 2.3.1.15
   2 H+ + Glycerol-3-phosphate + Octadecenoyl-ACP => ACP + 1-octadec-11-enoyl-sn-glycerol 3-phosphate  (cytosol)
   Genes: PECL_RS04995 and PECL_RS04450

23. 1-octadec-7-enoyl-sn-glycerol 3-phosphate O-acyltransferase (n-C18:1), EC 2.3.1.51
   H+ + Octadecenoyl-ACP + 1-octadec-11-enoyl-sn-glycerol 3-phosphate => ACP + 1,2-dioctadec-11-enoyl-sn-glycerol 3-phosphate  (cytosol)
   Genes: PECL_RS04780

24. CDP-diacylglycerol synthetase (n-C18:1), EC 2.7.7.41
   CTP + 1,2-dioctadec-11-enoyl-sn-glycerol 3-phosphate <=> PPi + H+ + CDP-1,2-dioctadec-11-enoylglycerol  (cytosol)
   Genes: PECL_RS04735

25. Phosphatidylglycerol synthase (n-C14:1), EC 2.7.8.5
   Glycerol-3-phosphate + CDP-1,2-ditetradec-7-enoylglycerol <=> CMP + Phosphatidylglycerophosphate ditetradec-7-enoyl  (cytosol)
   Genes: PECL_RS03385

26. CTP:sn-glycerol-3-phosphate cytidylyltransferase, EC 2.7.7.39
   CTP + Glycerol-3-phosphate <=> PPi + CDPglycerol  (cytosol)
   Genes: PECL_RS05900
   KEGG R00856

27. glycerol-3-phosphate acyltransferase (C14:1), EC 2.3.1.15
   2 H+ + Glycerol-3-phosphate + Tetradecenoyl-ACP => ACP + 1-tetradec-7-enoyl-sn-glycerol 3-phosphate  (cytosol)
   Genes: PECL_RS04995 and PECL_RS04450

28. 1-tetradec-7-enoyl-sn-glycerol 3-phosphate O-acyltransferase (n-C14:1), EC 2.3.1.51
   H+ + Tetradecenoyl-ACP + 1-tetradec-7-enoyl-sn-glycerol 3-phosphate => ACP + 1,2-ditetradec-7-enoyl-sn-glycerol 3-phosphate  (cytosol)
   Genes: PECL_RS04780

29. CDP-diacylglycerol synthetase (n-C14:1), EC 2.7.7.41
   CTP + 1,2-ditetradec-7-enoyl-sn-glycerol 3-phosphate <=> PPi + H+ + CDP-1,2-ditetradec-7-enoylglycerol  (cytosol)
   Genes: PECL_RS04735

30. glycerol-3-phosphate acyltransferase (C16:1), EC 2.3.1.15
   2 H+ + Glycerol-3-phosphate + Hexadecenoyl-ACP => ACP + 1-hexadec-9-enoyl-sn-glycerol 3-phosphate  (cytosol)
   Genes: PECL_RS04995 and PECL_RS04450

31. 1-hexadec-7-enoyl-sn-glycerol 3-phosphate O-acyltransferase (n-C16:1), EC 2.3.1.51
   H+ + Hexadecenoyl-ACP + 1-hexadec-9-enoyl-sn-glycerol 3-phosphate => ACP + 1,2-dihexadec-9-enoyl-sn-glycerol 3-phosphate  (cytosol)
   Genes: PECL_RS04780

32. CDP-diacylglycerol synthetase (n-C16:1), EC 2.7.7.41
   CTP + 1,2-dihexadec-9-enoyl-sn-glycerol 3-phosphate <=> PPi + H+ + CDP-1,2-dihexadec-9-enoylglycerol  (cytosol)
   Genes: PECL_RS04735

33. Phosphatidylglycerol synthase (n-C16:1), EC 2.7.8.5
   Glycerol-3-phosphate + CDP-1,2-dihexadec-9-enoylglycerol <=> CMP + Phosphatidylglycerophosphate dihexadec-9-enoyl  (cytosol)
   Genes: PECL_RS03385

34. glycerol-3-phosphate acyltransferase (C16:0), EC 2.3.1.15
   2 H+ + Glycerol-3-phosphate + Palmitoyl-ACP => ACP + 1-hexadecanoyl-sn-glycerol 3-phosphate  (cytosol)
   Genes: PECL_RS04995 and PECL_RS04450

35. 1-hexadecanoyl-sn-glycerol 3-phosphate O-acyltransferase (n-C16:0), EC 2.3.1.51
   H+ + Palmitoyl-ACP + 1-hexadecanoyl-sn-glycerol 3-phosphate => ACP + 1,2-dihexadecanoyl-sn-glycerol 3-phosphate  (cytosol)
   Genes: PECL_RS04780

36. CDP-diacylglycerol synthetase (n-C16:0), EC 2.7.7.41
   CTP + 1,2-dihexadecanoyl-sn-glycerol 3-phosphate <=> PPi + H+ + CDP-1,2-dihexadecanoylglycerol  (cytosol)
   Genes: PECL_RS04735

37. sn-Glycero-3-phosphocholine glycerophosphohydrolase, EC 3.1.4.2, 3.1.4.46
   H2O + Glycerophosphocholine => H+ + Glycerol-3-phosphate + Choline  (cytosol)
   Genes: PECL_RS05260 and PECL_RS08820
   KEGG R01030

38. sn-Glycero-3-phosphoethanolamine glycerophosphohydrolase, EC 3.1.4.2, 3.1.4.46
   H2O + Glycerophosphoethanolamine => H+ + Glycerol-3-phosphate + Aminoethanol  (cytosol)
   Genes: PECL_RS05260 and PECL_RS08820
   KEGG R01470